AGORA2 Staphylococcus epidermidis ATCC 12228: Pyrimidine synthesis
Organism: Staphylococcus epidermidis ATCC 12228
23 reactions and 14 genes.

- 2 ATP + L-glutamine + H2O + Bicarbonate → 2 ADP + Carbamoyl phosphate + L-glutamate + 2 H+ + phosphate in the cytosol. Carbamoyl-Phosphate Synthase (Glutamine-Hydrolysing) (EC 6.3.5.5), encoded by 176280.1.850_4.peg or 176280.1.851_1.peg.
- L-aspartate + Carbamoyl phosphate → N-Carbamoyl-L-aspartate + H+ + phosphate in the cytosol. aspartate carbamoyltransferase (EC 2.1.3.2), encoded by 176280.1.848_5.peg.
- (S)-dihydroorotate + H2O ⇌ N-Carbamoyl-L-aspartate + H+ in the cytosol. Dihydroorotase (EC 3.5.2.3), encoded by 176280.1.849_6.peg.
- ATP + L-glutamine + H2O + UTP → ADP + CTP + L-glutamate + 2 H+ + phosphate in the cytosol. CTP Synthase (Glutamine) (EC 6.3.4.2), encoded by 176280.1.1685_19.peg.
- (S)-dihydroorotate + Ubiquinone-8 → Orotate + Ubiquinol-8 in the cytosol. dihydoorotic acid dehydrogenase (quinone8) (EC 1.3.5.2), encoded by 176280.1.2081_7.peg.
- Orotate + 5-Phospho-alpha-D-ribose 1-diphosphate → Orotidine 5-phosphate + Diphosphate in the cytosol. Orotidine-5-phosphate pyrophosphate phosphoribosyltransferase (EC 2.4.2.10), encoded by 176280.1.853_13.peg.
- H+ + Orotidine 5-phosphate → CO2 + UMP in the cytosol. Orotidine-5-Phosphate Decarboxylase (EC 4.1.1.23), encoded by 176280.1.852_14.peg.
- (S)-dihydroorotate + Menaquinone 8 → Menaquinol 8 + Orotate in the cytosol. dihydroorotic acid (menaquinone-8) (EC 1.3.5.2), encoded by 176280.1.2081_7.peg.
- ATP + Uridine → ADP + H+ + UMP in the cytosol. Uridine Kinase (ATP:Uridine) (EC 2.7.1.213, 2.7.1.48), encoded by g.165.peg.9.
- Cytidine + dCTP → CMP + dCDP + H+ in the cytosol. cytidine kinase (dCTP:Cytidine) (EC 2.7.1.48), encoded by g.165.peg.9.
- Cytidine + dUTP → CMP + dUDP + H+ in the cytosol. cytidine kinase (dUTP:Cytidine) (EC 2.7.1.48), encoded by g.165.peg.9.
- Cytidine + dATP → CMP + dADP + H+ in the cytosol. cytidine kinase (dATP:Cytidine) (EC 2.7.1.48), encoded by g.165.peg.9.
- Cytidine + dGTP → CMP + dGDP + H+ in the cytosol. cytidine kinase (dGTP:Cytidine) (EC 2.7.1.48), encoded by g.165.peg.9.
- Cytidine + dTTP → CMP + dTDP + H+ in the cytosol. cytidine kinase (dTTP:Cytidine) (EC 2.7.1.48), encoded by g.165.peg.9.
- GTP + Uridine → GDP + H+ + UMP in the cytosol. uridine kinase (GTP:Uridine) (EC 2.7.1.48), encoded by g.165.peg.9.
- ITP(3-) + Uridine → H+ + IDP(3-) + UMP in the cytosol. uridine kinase (ITP:Uridine) (EC 2.7.1.48), encoded by g.165.peg.9.
- Uridine + UTP → H+ + UDP + UMP in the cytosol. uridine kinase (UTP:Uridine) (EC 2.7.1.48), encoded by g.165.peg.9.
- dCTP + Uridine → dCDP + H+ + UMP in the cytosol. uridine kinase (dCTP:Uridine) (EC 2.7.1.48), encoded by g.165.peg.9.
- dUTP + Uridine → dUDP + H+ + UMP in the cytosol. uridine kinase (dUTP:Uridine) (EC 2.7.1.48), encoded by g.165.peg.9.
- dATP + Uridine → dADP + H+ + UMP in the cytosol. uridine kinase (dATP:Uridine) (EC 2.7.1.48), encoded by g.165.peg.9.
- dGTP + Uridine → dGDP + H+ + UMP in the cytosol. uridine kinase (dGTP:Uridine) (EC 2.7.1.48), encoded by g.165.peg.9.
- dTTP + Uridine → dTDP + H+ + UMP in the cytosol. uridine kinase (dTTP:Uridine) (EC 2.7.1.48), encoded by g.165.peg.9.
- alpha-D-Ribose 5-phosphate + uracil ⇌ H2O + Pseudouridine 5-phosphate in the cytosol. yUMP synthetase (EC 4.2.1.70), encoded by (g.165.peg.2214 and g.165.peg.77) or (unknown gene and g.165.peg.452 and unknown gene and g.165.peg.2207 and g.165.peg.681 and unknown gene).